# Nucleotide metabolism - Salmonella enterica subsp. arizonae
KEGG pathway ses01232
Organism: Salmonella enterica subsp. arizonae (Prokaryotes > Bacteria > Enterobacteria > Salmonella)
Projected from a reference pathway through KEGG orthologs, so not all of it need apply to this organism.
Class: Pathway map

Deoxyribonucleotide biosynthesis, ADP/GDP/CDP/UDP => dATP/dGTP/dCTP/dUTP (module M00053, complete in this genome):
1. ADP => dADP. dADP + Thioredoxin disulfide + H2O <=> Thioredoxin + ADP (R02017, EC 1.17.4.1). Catalysed by ribonucleoside-diphosphate reductase alpha chain: SARI_00166, SARI_00615; ribonucleoside-diphosphate reductase beta chain: SARI_00165, SARI_00614.
2. dADP <=> dATP. ATP + dADP <=> ADP + dATP (R01137, EC 2.7.4.6). Catalysed by nucleoside-diphosphate kinase: SARI_00351.
3. New starting compound: GDP => dGDP. dGDP + Thioredoxin disulfide + H2O <=> GDP + Thioredoxin (R02019, EC 1.17.4.1). Catalysed by ribonucleoside-diphosphate reductase alpha chain: SARI_00166, SARI_00615; ribonucleoside-diphosphate reductase beta chain: SARI_00165, SARI_00614.
4. dGDP <=> dGTP. ATP + dGDP <=> ADP + dGTP (R01857, EC 2.7.4.6). Catalysed by nucleoside-diphosphate kinase: SARI_00351.
5. New starting compound: CDP => dCDP. dCDP + Thioredoxin disulfide + H2O <=> Thioredoxin + CDP (R02024, EC 1.17.4.1). Catalysed by ribonucleoside-diphosphate reductase alpha chain: SARI_00166, SARI_00615; ribonucleoside-diphosphate reductase beta chain: SARI_00165, SARI_00614.
6. dCDP <=> dCTP. ATP + dCDP <=> ADP + dCTP (R02326, EC 2.7.4.6). Catalysed by nucleoside-diphosphate kinase: SARI_00351.
7. New starting compound: UDP <=> dUDP. dUDP + Thioredoxin disulfide + H2O <=> Thioredoxin + UDP (R02018, EC 1.17.4.1). Catalysed by ribonucleoside-diphosphate reductase alpha chain: SARI_00166, SARI_00615; ribonucleoside-diphosphate reductase beta chain: SARI_00165, SARI_00614.
8. dUDP <=> dUTP. ATP + dUDP <=> ADP + dUTP (R02331, EC 2.7.4.6). Catalysed by nucleoside-diphosphate kinase: SARI_00351.

Pyrimidine deoxyribonucleotide biosynthesis, UDP => dTTP (module M00938, complete in this genome):
1. UDP <=> dUDP. Reaction R02018 (SARI_00166, SARI_00615, SARI_00165, SARI_00614), as in step 7 of module M00053.
2. dUDP <=> dUTP. Reaction R02331 (SARI_00351), as in step 8 of module M00053.
3. dUTP => dUMP. dUTP + H2O <=> dUMP + Diphosphate (R02100, EC 3.6.1.23). Catalysed by dUTP diphosphatase: SARI_03910.
4. dUMP => dTMP. dUMP + 5,10-Methylenetetrahydrofolate <=> Dihydrofolate + dTMP (R02101, EC 2.1.1.45). Catalysed by thymidylate synthase: SARI_04659.
5. dTMP => dTDP. ATP + dTMP <=> ADP + dTDP (R02094, EC 2.7.4.9). Catalysed by dTMP kinase: SARI_01792.
6. dTDP <=> dTTP. ATP + dTDP <=> ADP + dTTP (R02093, EC 2.7.4.6). Catalysed by nucleoside-diphosphate kinase: SARI_00351.

Guanine ribonucleotide biosynthesis, IMP => GDP,GTP (module M00050, complete in this genome):
1. IMP => Xanthosine 5'-phosphate. IMP + NAD+ + H2O <=> Xanthosine 5'-phosphate + NADH + H+ (R01130, EC 1.1.1.205). Catalysed by IMP dehydrogenase: SARI_00365.
2. Xanthosine 5'-phosphate => GMP. ATP + Xanthosine 5'-phosphate + Ammonia <=> AMP + Diphosphate + GMP (R01230, EC 6.3.5.2). Catalysed by GMP synthase (glutamine-hydrolysing): SARI_00366, SARI_00449. Alternatively: ATP + Xanthosine 5'-phosphate + L-Glutamine + H2O <=> AMP + Diphosphate + GMP + L-Glutamate (R01231, EC 6.3.5.2). Catalysed by GMP synthase (glutamine-hydrolysing): SARI_00366, SARI_00449.
3. GMP <=> GDP. ATP + GMP <=> ADP + GDP (R00332, EC 2.7.4.8). Catalysed by guanylate kinase: SARI_03899.
4. GDP <=> GTP. ATP + GDP <=> ADP + GTP (R00330, EC 2.7.4.6). Catalysed by nucleoside-diphosphate kinase: SARI_00351.

Pyrimidine ribonucleotide biosynthesis, UMP => UDP/UTP,CDP/CTP (module M00052, complete in this genome):
1. UMP <=> UDP. ATP + UMP <=> ADP + UDP (R00158, EC 2.7.4.22). Catalysed by uridylate kinase: SARI_02785.
2. UDP <=> UTP. ATP + UDP <=> ADP + UTP (R00156, EC 2.7.4.6). Catalysed by nucleoside-diphosphate kinase: SARI_00351.
3. UTP => CTP. ATP + UTP + Ammonia <=> ADP + Orthophosphate + CTP (R00571, EC 6.3.4.2). Catalysed by CTP synthase: SARI_00008. Alternatively: ATP + UTP + L-Glutamine + H2O <=> ADP + Orthophosphate + CTP + L-Glutamate (R00573, EC 6.3.4.2). Catalysed by CTP synthase: SARI_00008.
4. CTP <=> CDP. ATP + CDP <=> ADP + CTP (R00570, EC 2.7.4.6). Catalysed by nucleoside-diphosphate kinase: SARI_00351.

Adenine ribonucleotide biosynthesis, IMP => ADP,ATP (module M00049, complete in this genome):
1. IMP => N6-(1,2-Dicarboxyethyl)-AMP. GTP + IMP + L-Aspartate <=> GDP + Orthophosphate + N6-(1,2-Dicarboxyethyl)-AMP (R01135, EC 6.3.4.4). Catalysed by adenylosuccinate synthase: SARI_03265.
2. N6-(1,2-Dicarboxyethyl)-AMP => AMP. N6-(1,2-Dicarboxyethyl)-AMP <=> Fumarate + AMP (R01083, EC 4.3.2.2). Catalysed by adenylosuccinate lyase: SARI_01758.
3. AMP <=> ADP. ATP + AMP <=> 2 ADP (R00127, EC 2.7.4.3). Catalysed by adenylate kinase: SARI_02446.
4. ADP <=> ATP. ATP + NDP <=> ADP + Nucleoside triphosphate (R00331, EC 2.7.4.6). Catalysed by nucleoside-diphosphate kinase: SARI_00351.

Adenine ribonucleotide degradation, AMP => Urate (module M00958, partly present):
1. AMP => IMP. Reaction R00181. No gene is listed for this step.
2. IMP => Inosine. IMP + H2O <=> Inosine + Orthophosphate (R01126, EC 3.1.3.5, 3.1.3.-). Catalysed by 5'-nucleotidase: SARI_02260; 5'/3'-nucleotidase: SARI_00029; 5'-nucleotidase / UDP-sugar diphosphatase: SARI_02439; GMP/IMP 5'-nucleotidase: SARI_04119.
3. From the substrate of step 1: AMP => Adenosine. AMP + H2O <=> Adenosine + Orthophosphate (R00183, EC 3.1.3.5). Catalysed by 5'-nucleotidase: SARI_02260; 5'/3'-nucleotidase: SARI_00029; 5'-nucleotidase / UDP-sugar diphosphatase: SARI_02439.
4. Adenosine => Inosine. Adenosine + H2O <=> Inosine + Ammonia (R01560, EC 3.5.4.4). Catalysed by adenosine deaminase: SARI_01517; purine-nucleoside/S-methyl-5'-thioadenosine phosphorylase / adenosine deaminase: SARI_00265.
5. Inosine <=> Hypoxanthine. Inosine + Orthophosphate <=> Hypoxanthine + alpha-D-Ribose 1-phosphate (R01863, EC 2.4.2.1). Catalysed by purine-nucleoside phosphorylase: SARI_03008; purine-nucleoside/S-methyl-5'-thioadenosine phosphorylase / adenosine deaminase: SARI_00265; purine/pyrimidine-nucleoside phosphorylase: SARI_02535.
6. Hypoxanthine => Xanthine. Reaction R01768 or R01769. No gene is listed for this step.
7. Xanthine => Urate. Reaction R02103 or R02107. No gene is listed for this step.

Guanine ribonucleotide degradation, GMP => Urate (module M00959, partly present):
1. GMP => Guanosine. GMP + H2O <=> Guanosine + Orthophosphate (R01227, EC 3.1.3.5, 3.1.3.-). Catalysed by 5'-nucleotidase: SARI_02260; 5'/3'-nucleotidase: SARI_00029; 5'-nucleotidase / UDP-sugar diphosphatase: SARI_02439; GMP/IMP 5'-nucleotidase: SARI_04119.
2. Guanosine <=> Guanine. Guanosine + Orthophosphate <=> Guanine + alpha-D-Ribose 1-phosphate (R02147, EC 2.4.2.1). Catalysed by purine-nucleoside phosphorylase: SARI_03008; purine-nucleoside/S-methyl-5'-thioadenosine phosphorylase / adenosine deaminase: SARI_00265; purine/pyrimidine-nucleoside phosphorylase: SARI_02535.
3. Guanine => Xanthine. Reaction R01676. No gene is listed for this step.
4. Xanthine => Urate. Reaction R02103 or R02107. No gene is listed for this step.

Further reactions:
  AMP => Adenine. AMP + H2O <=> Adenine + D-Ribose 5-phosphate (R00182, EC 3.2.2.4). Catalysed by AMP nucleosidase: SARI_00882; pyrimidine/purine-5'-nucleotide nucleosidase: SARI_04694.
  Adenine <=> AMP. AMP + Diphosphate <=> Adenine + 5-Phospho-alpha-D-ribose 1-diphosphate (R00190, EC 2.4.2.7). Catalysed by adenine phosphoribosyltransferase: SARI_02450.
  Hypoxanthine => IMP. IMP + Diphosphate <=> Hypoxanthine + 5-Phospho-alpha-D-ribose 1-diphosphate (R01132, EC 2.4.2.8). Catalysed by hypoxanthine phosphoribosyltransferase: SARI_02824.
  GMP => IMP. IMP + Ammonia + NADP+ <=> GMP + NADPH + H+ (R01134, EC 1.7.1.7). Catalysed by GMP reductase: SARI_02854.
  dGTP => Deoxyguanosine. dGTP + H2O <=> Deoxyguanosine + Triphosphate (R01856, EC 3.1.5.1). Catalysed by dGTPase: SARI_02796.
  dGMP => Deoxyguanosine. dGMP + H2O <=> Deoxyguanosine + Orthophosphate (R01968, EC 3.1.3.5, 3.1.3.89). Catalysed by 5'-nucleotidase: SARI_02260; 5'/3'-nucleotidase: SARI_00029; 5'-deoxynucleotidase: SARI_00568; 5'-nucleotidase / UDP-sugar diphosphatase: SARI_02439.
  Deoxyguanosine <=> Guanine. Deoxyguanosine + Orthophosphate <=> Guanine + 2-Deoxy-D-ribose 1-phosphate (R01969, EC 2.4.2.1). Catalysed by purine-nucleoside phosphorylase: SARI_03008.
  Guanine => GMP. GMP + Diphosphate <=> Guanine + 5-Phospho-alpha-D-ribose 1-diphosphate (R01229, EC 2.4.2.22, 2.4.2.8). Catalysed by hypoxanthine phosphoribosyltransferase: SARI_02824; xanthine phosphoribosyltransferase: SARI_02695.
  dGMP <=> dGDP. ATP + dGMP <=> ADP + dGDP (R02090, EC 2.7.4.8). Catalysed by guanylate kinase: SARI_03899.
  CMP => Cytosine. CMP + H2O <=> Cytosine + D-Ribose 5-phosphate (R00510, EC 3.2.2.10). Catalysed by pyrimidine/purine-5'-nucleotide nucleosidase: SARI_04694.
  Cytosine => Uracil. Cytosine + H2O <=> Uracil + Ammonia (R00974, EC 3.5.4.1). Catalysed by cytosine/creatinine deaminase: SARI_04290.
  Uracil => UMP. UMP + Diphosphate <=> Uracil + 5-Phospho-alpha-D-ribose 1-diphosphate (R00966, EC 2.4.2.9). Catalysed by uracil phosphoribosyltransferase: SARI_00382.
  UMP => Uridine. UMP + H2O <=> Uridine + Orthophosphate (R00963, EC 3.1.3.5, 3.1.3.-). Catalysed by 5'-nucleotidase: SARI_02260; 5'/3'-nucleotidase: SARI_00029; pyrimidine 5'-nucleotidase: SARI_03021; 5'-nucleotidase / UDP-sugar diphosphatase: SARI_02439.
  Uridine => UMP. ATP + Uridine <=> ADP + UMP (R00964, EC 2.7.1.48). Catalysed by uridine kinase: SARI_00774.
  UMP => Uracil. UMP + H2O <=> Uracil + D-Ribose 5-phosphate (R12955, EC 3.2.2.10). Catalysed by pyrimidine/purine-5'-nucleotide nucleosidase: SARI_04694.
  Uridine => UMP. GTP + Uridine <=> GDP + UMP (R00968, EC 2.7.1.48). Catalysed by uridine kinase: SARI_00774.
  Uridine => Uracil. Uridine + H2O <=> Uracil + D-Ribose (R01080, EC 3.2.2.8). Catalysed by pyrimidine-specific ribonucleoside hydrolase: SARI_02282; ribosylpyrimidine nucleosidase: SARI_00683; non-specific riboncleoside hydrolase: SARI_02944.
  Uridine <=> Uracil. Uridine + Orthophosphate <=> Uracil + alpha-D-Ribose 1-phosphate (R01876, EC 2.4.2.2, 2.4.2.3). Catalysed by uridine phosphorylase: SARI_03689, SARI_03742; purine/pyrimidine-nucleoside phosphorylase: SARI_02535.
  CMP => Cytidine. CMP + H2O <=> Cytidine + Orthophosphate (R00511, EC 3.1.3.5, 3.1.3.-). Catalysed by 5'-nucleotidase: SARI_02260; 5'/3'-nucleotidase: SARI_00029; pyrimidine 5'-nucleotidase: SARI_03021; 5'-nucleotidase / UDP-sugar diphosphatase: SARI_02439.
  Cytidine => CMP. ATP + Cytidine <=> ADP + CMP (R00513, EC 2.7.1.48). Catalysed by uridine kinase: SARI_00774.
  CMP <=> CDP. ATP + CMP <=> ADP + CDP (R00512, EC 2.7.4.25). Catalysed by CMP/dCMP kinase: SARI_01983.
  Cytidine => CMP. GTP + Cytidine <=> GDP + CMP (R00517, EC 2.7.1.48). Catalysed by uridine kinase: SARI_00774.
  Cytidine => Uridine. Cytidine + H2O <=> Uridine + Ammonia (R01878, EC 3.5.4.5). Catalysed by cytidine deaminase: SARI_00718.
  Cytidine => Cytosine. Cytidine + H2O <=> Cytosine + D-Ribose (R02137, EC 3.2.2.8). Catalysed by pyrimidine-specific ribonucleoside hydrolase: SARI_02282; ribosylpyrimidine nucleosidase: SARI_00683; non-specific riboncleoside hydrolase: SARI_02944.
  Cytidine <=> Cytosine. Cytidine + Orthophosphate <=> Cytosine + alpha-D-Ribose 1-phosphate (R02296, EC 2.4.2.2). Catalysed by purine/pyrimidine-nucleoside phosphorylase: SARI_02535.
  dCTP => dCMP. dCTP + H2O <=> dCMP + Diphosphate (R01668, EC 3.6.1.65). Catalysed by (d)CTP diphosphatase: SARI_01678.
  dUMP => dUDP. ATP + dUMP <=> ADP + dUDP (R02098, EC 2.7.4.9). Catalysed by dTMP kinase: SARI_01792.
  dUMP => Deoxyuridine. dUMP + H2O <=> Deoxyuridine + Orthophosphate (R02102, EC 3.1.3.5, 3.1.3.89, 3.1.3.-). Catalysed by 5'-nucleotidase: SARI_02260; 5'/3'-nucleotidase: SARI_00029; 5'-deoxynucleotidase: SARI_00568; pyrimidine 5'-nucleotidase: SARI_03021; 5'-nucleotidase / UDP-sugar diphosphatase: SARI_02439.
  Deoxyuridine => dUMP. ATP + Deoxyuridine <=> ADP + dUMP (R02099, EC 2.7.1.21). Catalysed by thymidine kinase: SARI_01203.
  dCMP => Deoxycytidine. dCMP + H2O <=> Deoxycytidine + Orthophosphate (R01664, EC 3.1.3.5, 3.1.3.89, 3.1.3.-). Catalysed by 5'-nucleotidase: SARI_02260; 5'/3'-nucleotidase: SARI_00029; 5'-deoxynucleotidase: SARI_00568; pyrimidine 5'-nucleotidase: SARI_03021; 5'-nucleotidase / UDP-sugar diphosphatase: SARI_02439.
  dCMP <=> dCDP. ATP + dCMP <=> ADP + dCDP (R01665, EC 2.7.4.25). Catalysed by CMP/dCMP kinase: SARI_01983.
  Deoxycytidine => Deoxyuridine. Deoxycytidine + H2O <=> Deoxyuridine + Ammonia (R02485, EC 3.5.4.5). Catalysed by cytidine deaminase: SARI_00718.
  dCTP => dUTP. dCTP + H2O <=> dUTP + Ammonia (R02325, EC 3.5.4.13). Catalysed by dCTP deaminase: SARI_00775.
  dTMP => Thymidine. dTMP + H2O <=> Thymidine + Orthophosphate (R01569, EC 3.1.3.5, 3.1.3.89, 3.1.3.-). Catalysed by 5'-nucleotidase: SARI_02260; 5'/3'-nucleotidase: SARI_00029; 5'-deoxynucleotidase: SARI_00568; pyrimidine 5'-nucleotidase: SARI_03021; 5'-nucleotidase / UDP-sugar diphosphatase: SARI_02439.
  Thymidine => dTMP. ATP + Thymidine <=> ADP + dTMP (R01567, EC 2.7.1.21). Catalysed by thymidine kinase: SARI_01203.
  dTMP => Thymine. dTMP + H2O <=> Thymine + 2-Deoxy-D-ribose 1-phosphate (R12956, EC 3.2.2.10). Catalysed by pyrimidine/purine-5'-nucleotide nucleosidase: SARI_04694.
  Thymidine <=> Thymine. Thymidine + Orthophosphate <=> Thymine + 2-Deoxy-D-ribose 1-phosphate (R01570, EC 2.4.2.2, 2.4.2.4). Catalysed by thymidine phosphorylase: SARI_03010; purine/pyrimidine-nucleoside phosphorylase: SARI_02535.
  dTTP => dTMP. dTTP + H2O <=> dTMP + Diphosphate (R11323, EC 3.6.1.9, 3.6.1.-). Catalysed by nucleoside triphosphate diphosphatase: SARI_00007; nucleoside triphosphate pyrophosphatase: SARI_04262.
  Inosine <=> IMP. ATP + Inosine <=> ADP + IMP (R01131, EC 2.7.1.73). Catalysed by inosine kinase: SARI_02443.
  Adenosine <=> Adenine. Adenosine + Orthophosphate <=> Adenine + alpha-D-Ribose 1-phosphate (R01561, EC 2.4.2.1). Catalysed by purine-nucleoside phosphorylase: SARI_03008; purine-nucleoside/S-methyl-5'-thioadenosine phosphorylase / adenosine deaminase: SARI_00265; purine/pyrimidine-nucleoside phosphorylase: SARI_02535.
  Xanthine => Xanthosine 5'-phosphate. Xanthosine 5'-phosphate + Diphosphate <=> Xanthine + 5-Phospho-alpha-D-ribose 1-diphosphate (R02142, EC 2.4.2.22, 2.4.2.8). Catalysed by hypoxanthine phosphoribosyltransferase: SARI_02824; xanthine phosphoribosyltransferase: SARI_02695.
  Xanthosine 5'-phosphate => Xanthosine. Xanthosine 5'-phosphate + H2O <=> Xanthosine + Orthophosphate (R02719, EC 3.1.3.5). Catalysed by 5'-nucleotidase: SARI_02260; 5'/3'-nucleotidase: SARI_00029; 5'-nucleotidase / UDP-sugar diphosphatase: SARI_02439.
  Xanthosine <=> Xanthine. Xanthosine + Orthophosphate <=> Xanthine + alpha-D-Ribose 1-phosphate (R02297, EC 2.4.2.1). Catalysed by purine-nucleoside phosphorylase: SARI_03008; purine/pyrimidine-nucleoside phosphorylase: SARI_02535.
  ATP => AMP. ATP + H2O <=> AMP + Diphosphate (R00087, EC 3.6.1.9). Catalysed by nucleoside triphosphate diphosphatase: SARI_00007.
  ATP => dATP. ATP + Formate <=> dATP + CO2 + H2O (R11634, EC 1.1.98.6). Catalysed by ribonucleoside-triphosphate reductase (formate): SARI_03201.
  GTP => GMP. GTP + H2O <=> GMP + Diphosphate (R00426, EC 3.6.1.9). Catalysed by nucleoside triphosphate diphosphatase: SARI_00007.
  GTP => dGTP. GTP + Formate <=> dGTP + CO2 + H2O (R11633, EC 1.1.98.6). Catalysed by ribonucleoside-triphosphate reductase (formate): SARI_03201.
  UTP => UMP. UTP + H2O <=> UMP + Diphosphate (R00662, EC 3.6.1.9, 3.6.1.-). Catalysed by nucleoside triphosphate diphosphatase: SARI_00007; nucleoside triphosphate pyrophosphatase: SARI_04262; UTP pyrophosphatase: SARI_04406.
  UTP => dUTP. UTP + Formate <=> dUTP + CO2 + H2O (R11635, EC 1.1.98.6). Catalysed by ribonucleoside-triphosphate reductase (formate): SARI_03201.
  CTP => CMP. CTP + H2O <=> CMP + Diphosphate (R00515, EC 3.6.1.65, 3.6.1.9, 3.6.1.-). Catalysed by nucleoside triphosphate diphosphatase: SARI_00007; nucleoside triphosphate pyrophosphatase: SARI_04262; (d)CTP diphosphatase: SARI_01678.
  CTP => dCTP. CTP + Formate <=> dCTP + CO2 + H2O (R11636, EC 1.1.98.6). Catalysed by ribonucleoside-triphosphate reductase (formate): SARI_03201.
  Guanosine <=> GMP. ATP + Guanosine <=> ADP + GMP (R01228, EC 2.7.1.73). Catalysed by inosine kinase: SARI_02443.
  XTP => Xanthosine 5'-phosphate. XTP + H2O <=> Xanthosine 5'-phosphate + Diphosphate (R02720, EC 3.6.1.66). Catalysed by XTP/dITP diphosphohydrolase: SARI_04542.
  dIDP <=> dITP. ATP + dIDP <=> ADP + dITP (R03530, EC 2.7.4.6). Catalysed by nucleoside-diphosphate kinase: SARI_00351.
  dITP => 2'-Deoxyinosine 5'-phosphate. dITP + H2O <=> 2'-Deoxyinosine 5'-phosphate + Diphosphate (R03531, EC 3.6.1.66). Catalysed by XTP/dITP diphosphohydrolase: SARI_04542.
  2'-Deoxyinosine 5'-phosphate => Deoxyinosine. 2'-Deoxyinosine 5'-phosphate + H2O <=> Deoxyinosine + Orthophosphate (R12958, EC 3.1.3.5, 3.1.3.89). Catalysed by 5'-nucleotidase: SARI_02260; 5'/3'-nucleotidase: SARI_00029; 5'-deoxynucleotidase: SARI_00568; 5'-nucleotidase / UDP-sugar diphosphatase: SARI_02439.
  Deoxyinosine <=> Hypoxanthine. Deoxyinosine + Orthophosphate <=> Hypoxanthine + 2-Deoxy-D-ribose 1-phosphate (R02748, EC 2.4.2.1). Catalysed by purine-nucleoside phosphorylase: SARI_03008.
  XTP => XDP. XTP + H2O <=> XDP + Orthophosphate (R12589, EC 3.6.1.73). Catalysed by inosine/xanthosine triphosphatase: SARI_02999.
  ITP => IDP. ITP + H2O <=> IDP + Orthophosphate (R00719, EC 3.6.1.73). Catalysed by inosine/xanthosine triphosphatase: SARI_02999.
  IDP <=> ITP. ATP + IDP <=> ADP + ITP (R00722, EC 2.7.4.6). Catalysed by nucleoside-diphosphate kinase: SARI_00351.
  dAMP <=> dADP. ATP + dAMP <=> ADP + dADP (R01547, EC 2.7.4.3). Catalysed by adenylate kinase: SARI_02446.
  dAMP => Deoxyadenosine. dAMP + H2O <=> Deoxyadenosine + Orthophosphate (R02088, EC 3.1.3.5, 3.1.3.89). Catalysed by 5'-nucleotidase: SARI_02260; 5'/3'-nucleotidase: SARI_00029; 5'-deoxynucleotidase: SARI_00568; 5'-nucleotidase / UDP-sugar diphosphatase: SARI_02439.
  Deoxyadenosine => Deoxyinosine. Deoxyadenosine + H2O <=> Deoxyinosine + Ammonia (R02556, EC 3.5.4.4). Catalysed by adenosine deaminase: SARI_01517.
  Deoxyadenosine <=> Adenine. Deoxyadenosine + Orthophosphate <=> Adenine + 2-Deoxy-D-ribose 1-phosphate (R02557, EC 2.4.2.1). Catalysed by purine-nucleoside phosphorylase: SARI_03008.

Modules complete in this genome:
  Adenine ribonucleotide biosynthesis, IMP => ADP,ATP (M00049)
  Guanine ribonucleotide biosynthesis, IMP => GDP,GTP (M00050)
  Pyrimidine ribonucleotide biosynthesis, UMP => UDP/UTP,CDP/CTP (M00052)
  Deoxyribonucleotide biosynthesis, ADP/GDP/CDP/UDP => dATP/dGTP/dCTP/dUTP (M00053)
  Pyrimidine deoxyribonucleotide biosynthesis, UDP => dTTP (M00938)
